A KEGG organism pathway
Organism: Enterobacter sp. SES19 (Prokaryotes > Bacteria > Enterobacteria > Enterobacter)
The steps and any description are KEGG's general ones. This genome's genes are matched to them by orthology.
Only part of this genome's gene assignments is listed here.

Reactions
- 3-[(3aS,4S,5R,7aS)-5-Hydroxy-7a-methyl-1-oxooctahydro-1H-inden-4-yl]-3-oxopropanoyl-CoA => Acetyl-CoA + (3aS,4S,5R,7aS)-5-Hydroxy-7a-methyl-1-oxooctahydro-1H-indene-4-carboxyl-CoA. 3-[(3aS,4S,5R,7aS)-5-Hydroxy-7a-methyl-1-oxooctahydro-1H-inden-4-yl]-3-oxopropanoyl-CoA + CoA <=> (3aS,4S,5R,7aS)-5-Hydroxy-7a-methyl-1-oxooctahydro-1H-indene-4-carboxyl-CoA + Acetyl-CoA (R13479, EC 2.3.1.16). Catalysed by acetyl-CoA acyltransferase: fadI (GXP72_16230), fadA (GXP72_21740).
- 9-Carboxy-6-methyl-3,7-dioxononanoyl-CoA => Acetyl-CoA + 7-Carboxy-4-methyl-5-oxoheptanoyl-CoA. 9-Carboxy-6-methyl-3,7-dioxononanoyl-CoA + CoA <=> 7-Carboxy-4-methyl-5-oxoheptanoyl-CoA + Acetyl-CoA (R13483, EC 2.3.1.16). Catalysed by acetyl-CoA acyltransferase: fadI, fadA.
- 3,24-Dioxocholest-4-en-26-oyl-CoA => Propanoyl-CoA + 3-Oxochol-4-en-24-oyl-CoA. 3,24-Dioxocholest-4-en-26-oyl-CoA + CoA <=> 3-Oxochol-4-en-24-oyl-CoA + Propanoyl-CoA (R13467, EC 2.3.1.16). Catalysed by acetyl-CoA acyltransferase: fadI, fadA.
- 3,22-Dioxochol-4-en-24-oyl-CoA => Acetyl-CoA + 3-Oxopregnene-20-carboxyl-CoA. 3,22-Dioxochol-4-en-24-oyl-CoA + CoA <=> 3-Oxopregnene-20-carboxyl-CoA + Acetyl-CoA (R13471, EC 2.3.1.16). Catalysed by acetyl-CoA acyltransferase: fadI, fadA.

Name of this pathway: Steroid degradation - Enterobacter sp. SES19
KEGG pathway ente00984
Class: Metabolism > Xenobiotics biodegradation and metabolism
